AGORA2 Escherichia coli KTE133: Vitamin B2 metabolism
Organism: Escherichia coli KTE133
16 reactions and 24 genes.

reaction | equation | compartment | EC | gene rule | PMID
3,4-Dihydroxy-2-butanone-4-phosphate synthase | D-ribulose 5-phosphate(2-) → 3,4-dihydroxy-2-butanone 4-phosphate + Formate + proton | cytosol | 4.1.99.12 | 1169386.3.3215_6.peg | -
riboflavin synthase | 4-(1-D-Ribitylamino)-5-aminouracil + 3,4-dihydroxy-2-butanone 4-phosphate → 6,7-Dimethyl-8-(1-D-ribityl)lumazine + 2 Water + hydrogenphosphate | cytosol | 2.5.1.9 | 1169386.3.508_8.peg | -
riboflavin synthase | 2 6,7-Dimethyl-8-(1-D-ribityl)lumazine → 4-(1-D-Ribitylamino)-5-aminouracil + Riboflavin | cytosol | 2.5.1.9 | 1169386.3.1729_10.peg | -
CTP:riboflavin 5-phosphotransferase | CTP + Riboflavin ⇌ CDP + FMN + proton | cytosol | - | WP_001296434.1 | -
Acid Phosphatase (FMN) | FMN + Water → hydrogenphosphate + Riboflavin | cytosol | 3.1.3.2 | WP_000114251.1 | -
Riboflavin Kinase | ATP + Riboflavin → ADP + FMN + proton | cytosol | 2.7.1.26 | 1169386.3.59_19_17.peg | -
FMN Adenylyltransferase | ATP + FMN + proton → Flavin adenine dinucleotide oxidized + Diphosphate | cytosol | 2.7.7.2 | 1169386.3.59_19_17.peg | -
FMN reductase | FMN + proton + Nicotinamide adenine dinucleotide - reduced → Reduced FMN + Nicotinamide adenine dinucleotide | cytosol | 1.5.1.29 | WP_001179443.1 or WIW_RS17985 or WP_001028095.1 | -
diaminohydroxyphosphoribosylaminopryrimidine deaminase (25drapp) | 2,5-Diamino-6-(ribosylamino)-4-(3H)-pyrimidinone 5-phosphate + Water + proton → 5-Amino-6-(5-phosphoribosylamino)uracil + Ammonium | cytosol | 3.5.4.26 | 1169386.3.507_2_5.peg | -
5-amino-6-(5-phosphoribosylamino)uracil reductase | 5-Amino-6-(5-phosphoribosylamino)uracil + proton + Nicotinamide adenine dinucleotide phosphate - reduced → 5-Amino-6-(5-phosphoribitylamino)uracil + Nicotinamide adenine dinucleotide phosphate | cytosol | 1.1.1.193 | 1169386.3.507_2_5.peg | -
pyrimidine phosphatase | 5-Amino-6-(5-phosphoribitylamino)uracil + Water → 4-(1-D-Ribitylamino)-5-aminouracil + hydrogenphosphate | cytosol | 3.1.3.- | WP_001350296.1 | -
Ferroxidase | 4 Fe2+ + 4 proton + O2 → 4 Fe3+ + 2 Water | cytosol | 1.16.3.1 | WIW_RS18830 | -
GTP cyclohydrolase II | GTP + 3 Water → 2,5-Diamino-6-hydroxy-4-(5-phosphoribosylamino)-pyrimidine + Formate + 2 proton + Diphosphate | cytosol | 3.5.4.25 | 1169386.3.1428.peg | -
diaminohydroxyphosphoribosylaminopyrimidine deaminase | 2,5-Diamino-6-hydroxy-4-(5-phosphoribosylamino)-pyrimidine + Water + proton → 5-Amino-6-(5-phosphoribosylamino)uracil + Ammonium | cytosol | 3.5.4.26 | (WIW_RS20545 and WIW_RS20545) or (WP_000012245.1 or WIW_RS08570) | -
GTP diphosphokinase | ATP + GTP → AMP + Guanosine 3-diphosphate 5-triphosphate + proton | cytosol | 2.7.6.5 | WIW_RS09165 or WIW_RS04585 or WP_000226815.1 | -
5-Nucleotidase (dTMP) | Water + NMN → hydrogenphosphate + N-Ribosylnicotinamide | cytosol | 3.1.3.35, 3.1.3.5, 3.1.3.89 | (WIW_RS03075 or WIW_RS20220 or WIW_RS03085 or WIW_RS03090) or WIW_RS02450 | -

Genes: WP_000114251.1, 1169386.3.507_2_5.peg, 1169386.3.3215_6.peg, WIW_RS20545, WP_000012245.1, WIW_RS08570, WIW_RS18830, 1169386.3.59_19_17.peg, WP_001179443.1, WIW_RS17985, WP_001028095.1, 1169386.3.1428.peg, WIW_RS09165, WIW_RS04585, WP_000226815.1, WIW_RS03075, WIW_RS20220, WIW_RS03085, WIW_RS03090, WIW_RS02450, WP_001350296.1, WP_001296434.1, 1169386.3.508_8.peg, 1169386.3.1729_10.peg